De Novo Triacylglycerol Biosynthesis TG(20:5(5Z,8Z,11Z,14Z,17Z)/22:1(13Z)/22:5(7Z,10Z,13Z,16Z,19Z)) (SMP0092228, PW093249)

Organism: Rattus norvegicus
Category: Metabolic

Description
A triglyceride (TG, triacylglycerol, TAG, or triacylglyceride) is an ester derived from glycerol and three fatty acids. Triglycerides are the main constituents of body fat in humans and other animals, as well as vegetable fat. They are also present in the blood to enable the bidirectional transference of adipose fat and blood glucose from the liver, and are a major component of human skin oils (Wikipedia). De novo biosynthesis of triglycerides is also known as the phosphatidic acid pathway, and it is mainly associated with the liver and adipose tissue. All membrane-localized enzymes are coloured dark green in the image. First, dihydroxyacetone phosphate (or glycerone phosphate) from glycolysis is used by the cytosolic enzyme glycerol-3-phosphate dehydrogenase [NAD(+)] to synthesize sn-glycerol 3-phosphate. Second, the mitochondrial outer membrane enzyme glycerol-3-phosphate acyltransferase esterifies an acyl-group to the sn-1 position of sn-glycerol 3-phosphate to form 1-acyl-sn-glycerol 3-phosphate (lysophosphatidic acid or LPA). The next three steps are localized to the endoplasmic reticulum membrane. The enzyme 1-acyl-sn-glycerol-3-phosphate acyltransferase converts LPA into phosphatidic acid (1,2-diacyl-sn-glycerol 3-phosphate) by esterifying an acyl-group to the sn-2 position of the glycerol backbone. Next, magnesium-dependent phosphatidate phosphatase catalyzes the conversion of phosphatidic acid into diacylglycerol. Last, the enzyme diacylglycerol O-acyltransferase synthesizes triacylglycerol from diacylglycerol and a fatty acyl-CoA.

Proteins
Glycerol-3-phosphate dehydrogenase [NAD(+)] (Gpd1l, D3ZAP9); Glycerol-3-phosphate acyltransferase 2, mitochondrial (Gpat2, D3ZI76); 1-acylglycerol-3-phosphate O-acyltransferase 1; Lipin 2; Diacylglycerol O-acyltransferase 1 (Dgat1, Q9ERM3)

Metabolites
Clupanodonoyl-CoA; Coenzyme A; DG(20:5(5Z,8Z,11Z,14Z,17Z)/22:1(13Z)/0:0); Dihydroxyacetone phosphate; Eicosapentaenoyl-CoA; Erucoyl-CoA; Glycerol 3-phosphate; Hydrogen Ion; LPA(20:5(5Z,8Z,11Z,14Z,17Z)/0:0); NAD; NADH; PA(20:5(5Z,8Z,11Z,14Z,17Z)/22:1(13Z)); Phosphate; TG(20:5(5Z,8Z,11Z,14Z,17Z)/22:1(13Z)/22:5(7Z,10Z,13Z,16Z,19Z)); Water

Steps
1. NADH + Dihydroxyacetone phosphate + Hydrogen Ion => NAD + Glycerol 3-phosphate; enzyme: Glycerol-3-phosphate dehydrogenase [NAD(+)], cytoplasmic (Gpd1l)
2. Eicosapentaenoyl-CoA + Glycerol 3-phosphate => Coenzyme A + LPA(20:5(5Z,8Z,11Z,14Z,17Z)/0:0); enzyme: Glycerol-3-phosphate acyltransferase 2, mitochondrial (Gpat2)
3. Transport: LPA(20:5(5Z,8Z,11Z,14Z,17Z)/0:0) [Mitochondrial Outer Membrane] => LPA(20:5(5Z,8Z,11Z,14Z,17Z)/0:0) [Endoplasmic Reticulum Membrane]
4. LPA(20:5(5Z,8Z,11Z,14Z,17Z)/0:0) + Erucoyl-CoA => Coenzyme A + PA(20:5(5Z,8Z,11Z,14Z,17Z)/22:1(13Z)); enzyme: 1-acylglycerol-3-phosphate O-acyltransferase 1
5. Water + PA(20:5(5Z,8Z,11Z,14Z,17Z)/22:1(13Z)) => DG(20:5(5Z,8Z,11Z,14Z,17Z)/22:1(13Z)/0:0) + Phosphate; enzyme: Lipin 2
6. Clupanodonoyl-CoA + DG(20:5(5Z,8Z,11Z,14Z,17Z)/22:1(13Z)/0:0) => Coenzyme A + TG(20:5(5Z,8Z,11Z,14Z,17Z)/22:1(13Z)/22:5(7Z,10Z,13Z,16Z,19Z)); enzyme: Diacylglycerol O-acyltransferase (Dgat1)

Linked pathways
Glycolysis via Dihydroxyacetone phosphate